One subsystem of AGORA2 Streptococcus agalactiae CCUG 17336, a genome-scale metabolic model of Streptococcus agalactiae CCUG 17336, version 2.01: 3 reactions and 5 genes.

reaction | equation | compartment | EC | gene rule | PMID
geranial:NAD+ oxidoreductase | H2O + NAD+ + trans-Citral <-> Geranic acid + 2 H+ + NADH | cytosol | - | WP_000542446.1 or SAG0050_RS111985 | -
3-hydroxy-5-methylhex-4-enoyl-CoA:NAD+ oxidoreductase | 3-Hydroxy-5-methylhex-4-enoyl-CoA + NAD+ <-> 5-Methyl-3-oxo-4-hexenoyl-CoA + H+ + NADH | cytosol | - | SAG0050_RS118070 | -
3-hydroxy-3-(4-methylpent-3-en-1-yl)glutaryl-CoA acetate-lyase | 3-Hydroxy-3-(4-methylpent-3-en-1-yl)glutaryl-CoA <-> 7-Methyl-3-oxo-6-octenoyl-CoA + Acetate | cytosol | - | WP_000654095.1 or SAG0050_RS117240 | -

Subsystem: Geraniol degradation